Alanine, aspartate and glutamate metabolism in Phocaeicola coprophilus DSM 18228 = JCM 13818
Subsystem of . (ModelSEED/MicrobiomeNotebooks), a genome-scale metabolic model of Phocaeicola coprophilus DSM 18228 = JCM 13818. It holds 16 reactions and 27 genes.
The model file names no subsystems; reactions are grouped by the subsystem or pathway that their identifiers have in BiGG, VMH, KEGG or MetaCyc, so a group may be only a fragment of its pathway.

- H2O + 2 ATP + CO2 + NH3 -> 2 ADP + Phosphate + 3 H+ + Carbamoylphosphate in the cytosol. Carbon-dioxide:ammonia ligase (ADP-forming,carbamate-phosphorylating) (EC 6.3.4.16, 6.3.4.16-), encoded by BCCKNC_14460.
- H2O + O2 + L-Aspartate -> NH3 + H2O2 + Oxaloacetate in the cytosol. L-Aspartic acid:oxygen oxidoreductase (deaminating) (EC 1.4.3.16, 1.4.3.2), encoded by BCCKNC_04700.
- 2-Oxoglutarate + L-Aspartate <-> L-Glutamate + Oxaloacetate in the cytosol. L-Aspartate:2-oxoglutarate aminotransferase (EC 2.6.1.1), encoded by BCCKNC_01365 or BCCKNC_08895 or BCCKNC_10220 or BCCKNC_11175 or BCCKNC_10220.
- 2-Oxoglutarate + L-Alanine <-> Pyruvate + L-Glutamate in the cytosol. L-Alanine:2-oxoglutarate aminotransferase (EC 2.6.1.2), encoded by BCCKNC_11175.
- L-Glutamine + D-fructose-6-phosphate <-> L-Glutamate + D-Glucosamine phosphate in the cytosol. L-glutamine:D-fructose-6-phosphate isomerase (deaminating) (EC 2.6.1.16), encoded by BCCKNC_09695.
- H2O + NAD + L-Glutamate <-> NADH + NH3 + 2-Oxoglutarate + H+ in the cytosol. L-Glutamate:NAD+ oxidoreductase (deaminating) (EC 1.4.1.2, 1.4.1.3, 1.4.1.4), encoded by BCCKNC_07750.
- H2O + NADP + L-Glutamate <-> NADPH + NH3 + 2-Oxoglutarate + H+ in the cytosol. L-Glutamate:NADP+ oxidoreductase (deaminating) (EC 1.4.1.3, 1.4.1.4), encoded by BCCKNC_01165 or BCCKNC_07750 or BCCKNC_02685 or BCCKNC_05215 or BCCKNC_06695 or BCCKNC_10490 or BCCKNC_11290.
- NADP + 2 L-Glutamate <-> NADPH + 2-Oxoglutarate + L-Glutamine + H+ in the cytosol. L-Glutamate:NADP+ oxidoreductase (transaminating) (EC 1.4.1.13), encoded by BCCKNC_02685 or BCCKNC_05215 or BCCKNC_06695 or BCCKNC_10490 or BCCKNC_11290.
- H2O + ATP + L-Aspartate + L-Glutamine -> PPi + AMP + L-Glutamate + 2 H+ + L-Asparagine in the cytosol. L-aspartate:L-glutamine amido-ligase (AMP-forming) (EC 6.3.5.4), encoded by BCCKNC_10495.
- ATP + NH3 + L-Glutamate -> ADP + Phosphate + L-Glutamine + H+ in the cytosol. L-Glutamate:ammonia ligase (ADP-forming) (EC 6.3.1.2), encoded by BCCKNC_10510 or BCCKNC_11125 or BCCKNC_10510 or BCCKNC_11125.
- H2O + L-Glutamine -> NH3 + L-Glutamate in the cytosol. L-Glutamine amidohydrolase (EC 3.5.1.2, 3.5.1.38, 6.3.5.4), encoded by BCCKNC_09980 and BCCKNC_12305 and (BCCKNC_02810 or BCCKNC_09985 or BCCKNC_12755).
- H2O + L-Asparagine -> NH3 + L-Aspartate in the cytosol. L-Asparagine amidohydrolase (EC 3.5.1.1, 3.5.1.38), encoded by BCCKNC_10845.
- ATP + NH3 + L-Aspartate -> PPi + AMP + 2 H+ + L-Asparagine in the cytosol. L-Aspartate:ammonia ligase (AMP-forming) (EC 6.3.1.1, 6.3.5.4), encoded by BCCKNC_08635.
- ATP + L-Aspartate + Citrulline -> PPi + AMP + 2 H+ + L-Argininosuccinate in the cytosol. L-Citrulline:L-aspartate ligase (AMP-forming) (EC 6.3.4.5), encoded by BCCKNC_03370.
- L-Argininosuccinate <-> L-Arginine + Fumarate in the cytosol. 2-(Nomega-L-arginino)succinate arginine-lyase (fumarate-forming) (EC 4.3.2.1), encoded by BCCKNC_06190.
- L-Aspartate <-> NH3 + Fumarate in the cytosol. L-Aspartate ammonia-lyase (EC 3.5.1.38, 4.3.1.1), encoded by BCCKNC_10015.

Genes: BCCKNC_04700, BCCKNC_10495, BCCKNC_11175, BCCKNC_06190, BCCKNC_08635, BCCKNC_09695, BCCKNC_07750, BCCKNC_10510, BCCKNC_11125, BCCKNC_14460, BCCKNC_09980, BCCKNC_12305, BCCKNC_02810, BCCKNC_09985, BCCKNC_12755, BCCKNC_01165, BCCKNC_02685, BCCKNC_05215, BCCKNC_06695, BCCKNC_10490, BCCKNC_11290, BCCKNC_01365, BCCKNC_08895, BCCKNC_10220, BCCKNC_03370, BCCKNC_10845, BCCKNC_10015